Nucleotide interconversion in Corynebacterium aurimucosum ATCC 700975
Subsystem of AGORA 1.03 Corynebacterium aurimucosum ATCC 700975, a genome-scale metabolic model of Corynebacterium aurimucosum ATCC 700975. It holds 60 reactions and 34 genes.

1. deoxycytidine kinase (ADAD)
   ATP + Deoxycytidine ⇌ ADP + dCMP + H+  (cytosol)

2. Cytidylate Kinase (dCMP) (CYTK2), EC 2.7.4.13, 2.7.4.14, 2.7.4.25
   ATP + dCMP ⇌ ADP + dCDP  (cytosol)
   Genes: g.2212.peg.833

3. adenylate kinase (dCTP) (ADK8)
   AMP + dCTP ⇌ ADP + dCDP  (cytosol)
   Genes: 548476.3.peg.465

4. Nucleoside-Diphosphate Kinase (ATP:dCDP) (NDPK7), EC 2.7.4.6
   ATP + dCDP ⇌ ADP + dCTP  (cytosol)
   Genes: g.2212.peg.1209

5. dCTP deaminase (DCTPD), EC 3.5.4.13
   dCTP + H2O + H+ → dUTP + Ammonium  (cytosol)
   Genes: g.2212.peg.1026

6. adenylate kinase (dUTP) (ADK11)
   AMP + dUTP ⇌ ADP + dUDP  (cytosol)
   Genes: 548476.3.peg.465

7. Nucleoside-Diphosphate Kinase (ATP:dUDP) (NDPK6), EC 2.7.4.6
   ATP + dUDP ⇌ ADP + dUTP  (cytosol)
   Genes: g.2212.peg.1209

8. ATP:dUMP Phosphotransferase (URIDK3)
   ATP + dUMP ⇌ ADP + dUDP  (cytosol)
   Genes: g.2212.peg.724

9. Adenylate Kinase (ADK1), EC 2.7.4.3
   AMP + ATP ⇌ 2 ADP  (cytosol)
   Genes: 548476.3.peg.465

10. Adentylate Kinase (GTP) (ADK3), EC 2.7.4.10, 2.7.4.4
   AMP + GTP ⇌ ADP + GDP  (cytosol)
   Genes: 548476.3.peg.465

11. Adenylate Cyclase (ADNCYC), EC 4.6.1.1
   ATP → 3,5-cyclic AMP(1-) + Diphosphate  (cytosol)
   Genes: g.2212.peg.1246 or g.2212.peg.1246

12. ADPribose Diphosphatase (ADPRDP), EC 3.6.1.13
   ADPribose + H2O → AMP + 2 H+ + alpha-D-Ribose 5-phosphate  (cytosol)
   Genes: g.2212.peg.78

13. Adenylosuccinate Synthase (ADSS), EC 6.3.4.4
   L-aspartate(1-) + GTP + IMP → N6-(1,2-Dicarboxyethyl)-AMP + GDP + 2 H+ + phosphate  (cytosol)
   Genes: 548476.3.peg.2325

14. AMP nucleosidase (AMPN), EC 3.2.2.4
   AMP + H2O → Adenine + alpha-D-Ribose 5-phosphate  (cytosol)
   Genes: g.2212.peg.2077

15. 3, 5-Bisphosphate Nucleotidase (BPNT), EC 3.1.3.7, 3.1.3.97
   H2O + adenosine 3,5-bismonophosphate(4-) → AMP + phosphate  (cytosol)
   Genes: unknown gene

16. Cytidylate Kinase (CMP) (CYTK1), EC 2.7.4.14, 2.7.4.25
   ATP + CMP ⇌ ADP + CDP  (cytosol)
   Genes: g.2212.peg.833

17. adenylate kinase (CTP) (ADK5)
   AMP + CTP ⇌ ADP + CDP  (cytosol)
   Genes: 548476.3.peg.465

18. Nucleoside-Diphosphate Kinase (ATP:CDP) (NDPK3), EC 2.7.4.6
   ATP + CDP ⇌ ADP + CTP  (cytosol)
   Genes: g.2212.peg.1209

19. dCTP deaminase (DCTPD2), EC 3.5.4.13
   CTP + H2O + H+ → Ammonium + UTP  (cytosol)
   Genes: g.2212.peg.1026

20. CTP Synthase (NH3) (CTPS1), EC 6.3.4.2
   ATP + Ammonium + UTP → ADP + CTP + 2 H+ + phosphate  (cytosol)
   Genes: g.2212.peg.794

21. Nucleoside-Diphosphate Kinase (ATP:UDP) (NDPK2), EC 2.7.4.6
   ATP + UDP ⇌ ADP + UTP  (cytosol)
   Genes: 548476.3.peg.1914

22. Uridine triphosphate:AMP phosphotransferase (UTPATPT)
   AMP + UTP ⇌ ADP + UDP  (cytosol)
   Genes: 548476.3.peg.465

23. Ribonucleoside-Diphosphate Reductase (CDP) (RNDR3), EC 1.17.4.1
   CDP + Reduced thioredoxin → dCDP + H2O + Oxidized thioredoxin  (cytosol)
   Genes: (g.2212.peg.1558 or g.2212.peg.1306) and (g.2212.peg.1814 or g.2212.peg.1336) and (g.2212.peg.1324 or g.2212.peg.1857 or g.2212.peg.1126)

24. IMP Dehydrogenase (IMPD), EC 1.1.1.205
   H2O + IMP + NAD+ → H+ + NADH + Xanthosine 5-phosphate  (cytosol)
   Genes: 548476.3.peg.508 or 548476.3.peg.509

25. GMP Synthase (GMPS2), EC 6.3.5.2
   ATP + L-glutamine + H2O + Xanthosine 5-phosphate → AMP + L-glutamate(1-) + GMP + 2 H+ + Diphosphate  (cytosol)
   Genes: 548476.3.peg.512

26. Guanylate Kinase (GMP:ATP) (GK1), EC 2.7.4.8
   ATP + GMP ⇌ ADP + GDP  (cytosol)
   Genes: g.2212.peg.724 or g.2212.peg.724

27. guanylate kinase (GMPdATP) (GK2), EC 2.7.4.8
   dATP + GMP ⇌ dADP + GDP  (cytosol)
   Genes: g.2212.peg.724

28. adenylate kinase (dATP) (ADK7)
   AMP + dATP ⇌ ADP + dADP  (cytosol)
   Genes: 548476.3.peg.465

29. Nucleoside-Diphosphate Kinase (ATP:dADP) (NDPK8), EC 2.7.4.6
   ATP + dADP ⇌ ADP + dATP  (cytosol)
   Genes: g.2212.peg.1209

30. ATP:AMP Phosphotransferase Ec:2.7.4.11 (r0345)
   ATP + dAMP(2-) ⇌ ADP + dADP  (cytosol)
   Genes: g.2212.peg.1401

31. 5-Nucleotidase (GMP) (NTD9), EC 3.1.3.5
   GMP + H2O → Guanosine + phosphate  (cytosol)
   Genes: g.2212.peg.1430 or g.2212.peg.37

32. Guanosine ribohydrolase (GNNUC), EC 3.2.2.1, 3.2.2.8
   Guanosine + H2O → Guanine + D-ribose  (cytosol)
   Genes: g.2212.peg.616

33. Guanosine Aminohydrolase (r1384), EC 3.5.4.15
   Guanosine + H2O + H+ ⇌ Ammonium + xanthosine  (cytosol)
   Genes: g.2212.peg.436

34. Xanthosine hydrolase (XTSNH), EC 3.2.2.1
   H2O + xanthosine → D-ribose + Xanthine  (cytosol)
   Genes: g.2212.peg.616

35. 5-Nucleotidase (XMP) (NTD10), EC 3.1.3.5
   H2O + Xanthosine 5-phosphate → phosphate + xanthosine  (cytosol)
   Genes: g.2212.peg.1430 or g.2212.peg.37

36. Inosine hydrolase (INSH), EC 3.2.2.1, 3.2.2.2, 3.2.2.8
   H2O + Inosine → Hypoxanthine + D-ribose  (cytosol)
   Genes: g.2212.peg.616

37. Nucleoside-Diphosphate Kinase (ATP:GDP) (NDPK1), EC 2.7.4.6
   ATP + GDP ⇌ ADP + GTP  (cytosol)
   Genes: g.2212.peg.1209

38. 5-Nucleotidase (dAMP) (NTD6), EC 3.1.3.5, 3.1.3.89
   dAMP(2-) + H2O → 2-deoxyadenosine + phosphate  (cytosol)
   Genes: g.2212.peg.37 or g.2212.peg.1430

39. Deoxyadenosine Deaminase (DADA), EC 3.5.4.4
   2-deoxyadenosine + H2O + H+ → Deoxyinosine + Ammonium  (cytosol)
   Genes: g.2212.peg.2394

40. 5-Nucleotidase (AMP) (NTD7), EC 3.1.3.5
   AMP + H2O → Adenosine + phosphate  (cytosol)
   Genes: g.2212.peg.1430 or g.2212.peg.37

41. Adenosine Kinase (ADNK1), EC 2.7.1.20, 2.7.1.74
   Adenosine + ATP → ADP + AMP + H+  (cytosol)
   Genes: g.2212.peg.607

42. Ribonucleoside-Diphosphate Reductase (ADP) (RNDR1), EC 1.17.4.1
   ADP + Reduced thioredoxin → dADP + H2O + Oxidized thioredoxin  (cytosol)
   Genes: (g.2212.peg.1126 or g.2212.peg.1857 or g.2212.peg.1324) and (g.2212.peg.1336 or g.2212.peg.1814) and (g.2212.peg.1558 or g.2212.peg.1306)

43. Ribonucleoside-Diphosphate Reductase (GDP) (RNDR2), EC 1.17.4.1
   GDP + Reduced thioredoxin → dGDP + H2O + Oxidized thioredoxin  (cytosol)
   Genes: (g.2212.peg.1324 or g.2212.peg.1857 or g.2212.peg.1126) and (g.2212.peg.1558 or g.2212.peg.1306) and (g.2212.peg.1814 or g.2212.peg.1336)

44. adenylate kinase (dGTP) (ADK9)
   AMP + dGTP ⇌ ADP + dGDP  (cytosol)
   Genes: 548476.3.peg.465

45. Deoxyguanylate Kinase (dGMP:ATP) (DGK1), EC 2.7.4.12, 2.7.4.13, 2.7.4.8
   ATP + dGMP ⇌ ADP + dGDP  (cytosol)
   Genes: g.2212.peg.724 or g.2212.peg.724

46. Nucleoside-Diphosphate Kinase (ATP:dGDP) (NDPK5), EC 2.7.4.6
   ATP + dGDP ⇌ ADP + dGTP  (cytosol)
   Genes: g.2212.peg.1209

47. Nucleoside triphosphate tripolyhydrolase (NTPTP1), EC 3.1.5.1
   dGTP + H2O → Deoxyguanosine + triphosphate(5-)  (cytosol)
   Genes: g.2212.peg.111

48. ATP:Deoxyguanosine 5-Phosphotransferase (r0456)
   ATP + Deoxyguanosine → ADP + dGMP + H+  (cytosol)

49. 5-Nucleotidase (dGMP) (NTD8), EC 3.1.3.5, 3.1.3.89
   dGMP + H2O → Deoxyguanosine + phosphate  (cytosol)
   Genes: g.2212.peg.37 or g.2212.peg.1430

50. adenylate kinase (Inorganic triphosphate) (ADK2), EC 2.7.4.3
   AMP + triphosphate(5-) ⇌ ADP + Diphosphate  (cytosol)
   Genes: g.2212.peg.1401

51. Ribonucleoside-Diphosphate Reductase (UDP) (RNDR4), EC 1.17.4.1
   Reduced thioredoxin + UDP → dUDP + H2O + Oxidized thioredoxin  (cytosol)
   Genes: (g.2212.peg.1558 or g.2212.peg.1306) and (g.2212.peg.1814 or g.2212.peg.1336) and (g.2212.peg.1857 or g.2212.peg.1126 or g.2212.peg.1324)

52. Sulfate Adenylyltransferase (SADT), EC 2.7.7.4
   ATP + H+ + sulfate → 5-adenylyl sulfate(2-) + Diphosphate  (cytosol)
   Genes: g.2212.peg.1703 or g.2212.peg.1802

53. Thymidine Kinase (ATP:Thymidine) (TMDK1), EC 2.7.1.145, 2.7.1.21
   ATP + Thymidine → ADP + dTMP + H+  (cytosol)

54. DTMP Kinase (DTMPK), EC 2.7.4.12, 2.7.4.13, 2.7.4.9
   ATP + dTMP → ADP + dTDP  (cytosol)
   Genes: g.2212.peg.2052

55. adenylate kinase (dTTP) (ADK10)
   AMP + dTTP ⇌ ADP + dTDP  (cytosol)
   Genes: 548476.3.peg.465

56. Nucleoside-Diphosphate Kinase (ATP:dTDP) (NDPK4), EC 2.7.4.6
   ATP + dTDP ⇌ ADP + dTTP  (cytosol)
   Genes: g.2212.peg.1209

57. Thymidylate Synthase (TMDS), EC 2.1.1.45
   dUMP + 5,10-Methylenetetrahydrofolate → 7,8-Dihydrofolate + dTMP  (cytosol)
   Genes: g.2212.peg.2290

58. UMP Kinase (UMPK), EC 2.7.4.14, 2.7.4.22, 2.7.4.4
   ATP + UMP ⇌ ADP + UDP  (cytosol)
   Genes: 548476.3.peg.1598

59. ITPcytidine 5-phosphotransferase (CYTDK3)
   Cytidine + ITP(3-) → CMP + H+ + IDP(3-)  (cytosol)
   Genes: g.2212.peg.833

60. Nucleoside-Diphosphate Kinase (ATP:IDP) (NDPK9), EC 2.7.4.6
   ATP + IDP(3-) ⇌ ADP + ITP(3-)  (cytosol)
   Genes: g.2212.peg.1209